L-phenylalanine degradation II (anaerobic) in an organism or community that the file does not name
Subsystem of bin_001 (David-Lee86/min-com-choc), a genome-scale metabolic model of an organism or community that the file does not name. It holds 3 reactions and 2 genes.

- L-phenylalanine + 2-oxoglutarate <-> 3-phenyl-2-oxopropanoate + L-glutamate in the cytosol. L-Phenylalanine:2-oxoglutarate aminotransferase, encoded by (bin_001_contig8_421855_423003_-) or (bin_001_contig8_423057_424259_-).
- 3-phenyl-2-oxopropanoate + H+ -> phenylacetaldehyde + CO2 in the cytosol. Phenylpyruvate carboxy-lyase, no gene assigned.
- phenylacetaldehyde + H2O + NAD+ -> phenylacetate + NADH + 2 H+ in the cytosol. Phenylacetaldehyde:NAD+ oxidoreductase, no gene assigned.

Genes: bin_001_contig8_421855_423003_-, bin_001_contig8_423057_424259_-